One subsystem of AGORA 1.03 Propionibacterium freudenreichii subsp. shermanii CIRM-BIA1, a genome-scale metabolic model of Propionibacterium freudenreichii subsp. shermanii CIRM-BIA1: 8 reactions and 9 genes.

1. glutamate racemase, EC 5.1.1.3
   D-Glutamate <-> L-glutamate(1-)  (cytosol)
   Genes: g.3231.peg.2027

2. 4-aminobutyrate transaminase
   4-Aminobutanoate + 2-Oxoglutarate <-> L-glutamate(1-) + Succinic semialdehyde  (cytosol)
   Genes: g.3231.peg.2258

3. L-Alanine Transaminase, EC 2.6.1.2
   2-Oxoglutarate + L-alanine <-> L-glutamate(1-) + pyruvate  (cytosol)
   Genes: g.3231.peg.933

4. Glutamine Synthetase, EC 6.3.1.2
   ATP + L-glutamate(1-) + Ammonium -> ADP + L-glutamine + H+ + phosphate  (cytosol)
   Genes: g.3231.peg.369 or g.3231.peg.349

5. L-Glutamate:NADP+ oxidoreductase (transaminating)
   2 L-glutamate(1-) + NADP+ <-> 2-Oxoglutarate + L-glutamine + H+ + NADPH  (cytosol)
   Genes: g.3231.peg.280 and g.3231.peg.217

6. glutamate dehydrogenase (NADP), EC 1.4.1.13, 1.4.1.3, 1.4.1.4
   L-glutamate(1-) + H2O + NADP+ <-> 2-Oxoglutarate + H+ + NADPH + Ammonium  (cytosol)
   Genes: g.3231.peg.794

7. glutamate synthase (NADPH), EC 1.4.1.13
   2-Oxoglutarate + L-glutamine + H+ + NADPH -> 2 L-glutamate(1-) + NADP+  (cytosol)
   Genes: g.3231.peg.280 and g.3231.peg.217

8. Glutamate Decarboxylase, EC 4.1.1.15
   L-glutamate(1-) + H+ -> 4-Aminobutanoate + CO2  (cytosol)
   Genes: g.3231.peg.1362

Subsystem: Glutamate metabolism